Gut microbiome atlas model msp_0687: Starch and sucrose metabolism
Organism: Prevotella sp. UBA630 (metagenomic species pangenome msp_0687)
17 reactions.
The model file names no subsystems; reactions are grouped by the subsystem or pathway that their identifiers have in BiGG, VMH, KEGG or MetaCyc, so a group may be only a fragment of its pathway.

reaction | equation | compartment | EC | gene rule | PMID
rxn00007: alpha,alpha-Trehalose glucohydrolase | H2O + TRHL -> 2 D-Glucose | cytosol | 3.2.1.28 | - | -
rxn08126: Amylomaltase (maltotriose) | Maltose + Amylotriose <-> D-Glucose + Maltotetraose | cytosol | 2.4.1.25 | - | -
rxn08127: Amylomaltase (maltotetraose) | Maltose + Maltotetraose <-> D-Glucose + Maltopentaose | cytosol | 2.4.1.25 | - | -
rxn08128: Amylomaltase (maltopentaose) | Maltose + Maltopentaose <-> D-Glucose + Maltohexaose | cytosol | 2.4.1.25 | - | -
rxn00020: beta-D-Glucoside glucohydrolase | H2O + CELB -> 2 beta-D-Glucose | cytosol | 3.2.1.21 | - | -
rxn00222: 1,4-beta-D-Glucan glucohydrolase | H2O + CELB -> 2 D-Glucose | cytosol | 3.2.1.74, 3.2.1.21 | - | -
rxn01008: UDPglucuronate 4-epimerase | UDPglucuronate <-> UDPgalacturonate | cytosol | 5.1.3.6 | - | -
rxn01967: beta-D-Glucose 1-phosphate 1,6-phosphomutase | beta-D-Glucose 1-phosphate <-> beta-D-Glucose 6-phosphate | cytosol | 5.4.2.6 | - | -
rxn02760: Sucrose 6-phosphate fructohydrolase | H2O + 6-Phosphosucrose -> D-glucose-6-phosphate + D-Fructose | cytosol | 3.2.1.26 | - | -
rxn06094: Dextrin 6-alpha-D-glucanohydrolase | H2O + Starch -> D-Glucose + Amylose | cytosol | 3.2.1.33 | - | -
rxn06096: 1,4-alpha-D-Glucan:orthophosphate alpha-D-glucosyltransferase | Phosphate + H+ + Starch <-> Glucose-1-phosphate + Amylose | cytosol | 2.4.1.1 | - | -
rxn00695: ATP:alpha-D-glucose-1-phosphate adenyltransferase | ATP + Glucose-1-phosphate <-> PPi + ADPglucose | cytosol | 2.7.7.27 | - | -
rxn00702: CTP:D-glucose-1-phosphate cytidylyltransferase | CTP + Glucose-1-phosphate <-> PPi + CDP-glucose | cytosol | 2.7.7.33 | - | -
rxn06316: Cyclomaltodextrin dextrin-hydrolase (decyclizing) | H2O + Cyclomaltodextrin -> Maltodextrin | cytosol | 3.2.1.54 | - | -
rxn06403: D-Glucoside glucohydrolase | H2O + D-Glucoside -> D-Glucose + ROH | cytosol | 3.2.1.21 | - | -
rxn06097: 1,4-alpha-D-Glucan maltohydrolase | Starch -> 4 D-Glucose + Maltose | cytosol | 3.2.1.2 | - | -
rxn00022: alpha-D-Glucoside glucohydrolase | H2O + Maltose -> 2 D-Glucose | cytosol | 3.2.1.20 | - | -